A KEGG organism pathway
Organism: Brucella sp. JSBI001 (Prokaryotes > Bacteria > Alphaproteobacteria > Brucella)
Projected from a reference pathway through KEGG orthologs, so not all of it need apply to this organism.
Only part of this genome's gene assignments is listed here.

[Reaction sequence 1 (genes listed for only part of it)]
1. Acetyl-CoA + Oxaloacetate <=> Citrate. Citrate + CoA <=> Acetyl-CoA + H2O + Oxaloacetate (R00351, EC 2.3.3.1). Catalysed by citrate synthase: LJ361_15880, LJ361_15885.
2. Citrate <=> cis-Aconitate. Citrate <=> cis-Aconitate + H2O (R01325, EC 4.2.1.3). Catalysed by aconitate hydratase A / 2-methylisocitrate dehydratase: acnA (LJ361_00550).
3. cis-Aconitate <=> Isocitrate. Isocitrate <=> cis-Aconitate + H2O (R01900, EC 4.2.1.3). Catalysed by aconitate hydratase A / 2-methylisocitrate dehydratase: acnA.
4. Isocitrate => Glyoxylate. Reaction R00479.
5. Acetyl-CoA + Glyoxylate => (S)-Malate. Reaction R00472 or R00473 then R10612.
6. (S)-Malate <=> Oxaloacetate. (S)-Malate + NAD+ <=> Oxaloacetate + NADH + H+ (R00342, EC 1.1.1.37). Catalysed by malate dehydrogenase: mdh (LJ361_21995).

[Reaction sequence 2]
1. Propanoyl-CoA => (S)-Methylmalonyl-CoA. ATP + Propanoyl-CoA + HCO3- <=> ADP + Orthophosphate + (S)-Methylmalonyl-CoA (R01859, EC 6.4.1.3). Catalysed by propionyl-CoA carboxylase beta subunit: LJ361_16380.
2. (S)-Methylmalonyl-CoA => (R)-Methylmalonyl-CoA. (R)-Methylmalonyl-CoA <=> (S)-Methylmalonyl-CoA (R02765, EC 5.1.99.1). Catalysed by methylmalonyl-CoA/ethylmalonyl-CoA epimerase: mce (LJ361_04605).
3. (R)-Methylmalonyl-CoA <=> Succinyl-CoA (R00833, EC 5.4.99.2). Catalysed by methylmalonyl-CoA mutase: scpA (LJ361_16390).

[Further reactions]
Acetyl-CoA => Acetoacetyl-CoA. 2 Acetyl-CoA <=> CoA + Acetoacetyl-CoA (R00238, EC 2.3.1.9). Catalysed by acetyl-CoA C-acetyltransferase: LJ361_08015.
(2S)-Ethylmalonyl-CoA <=> (2R)-Ethylmalonyl-CoA (R09979, EC 5.1.99.1). Catalysed by methylmalonyl-CoA/ethylmalonyl-CoA epimerase: mce.
Glycolate + Oxygen <=> Glyoxylate + Hydrogen peroxide (R00475, EC 1.1.3.15). Catalysed by glycolate dehydrogenase FAD-binding subunit: glcE (LJ361_08505).
Hydrogen peroxide => Oxygen. 2 Hydrogen peroxide <=> Oxygen + 2 H2O (R00009, EC 1.11.1.6). Catalysed by catalase: katA (LJ361_08285).
Glycine => Ammonia. Glycine + Tetrahydrofolate + NAD+ <=> 5,10-Methylenetetrahydrofolate + Ammonia + CO2 + NADH + H+ (R01221, EC 1.4.1.27). Catalysed by glycine cleavage system P protein (glycine dehydrogenase): gcvP (LJ361_14195); dihydrolipoyl dehydrogenase: lpdA (LJ361_06430), lpdA (LJ361_16085), lpdA (LJ361_21955); glycine cleavage system T protein (aminomethyltransferase): gcvT (LJ361_14185); glycine cleavage system H protein: gcvH (LJ361_14190).
Glyoxylate => 2-Hydroxy-3-oxopropanoate. 2 Glyoxylate <=> 2-Hydroxy-3-oxopropanoate + CO2 (R00013, EC 4.1.1.47). Catalysed by tartronate-semialdehyde synthase: gcl (LJ361_02065).
Formate <=> CO2. Formate + NAD+ <=> H+ + CO2 + NADH (R00519, EC 1.17.1.9). Catalysed by formate dehydrogenase major subunit: fdnG (LJ361_09275); formate dehydrogenase iron-sulfur subunit: fdxH (LJ361_09270); formate dehydrogenase subunit gamma: LJ361_09265.
Glycolate => Glyoxylate. Glycolate + Acceptor <=> Glyoxylate + Reduced acceptor (R00476, EC 1.1.99.14). Catalysed by glycolate dehydrogenase FAD-binding subunit: glcE.
Hydroxypyruvate <=> 2-Hydroxy-3-oxopropanoate (R01394, EC 5.3.1.22). Catalysed by hydroxypyruvate isomerase: hyi (LJ361_02070).
N-Formylderivatives => Formate. N-Formyl-L-glutamate + H2O <=> Formate + L-Glutamate (R00525, EC 3.5.1.68). Catalysed by N-formylglutamate deformylase: hutG (LJ361_19095).
N-Formylderivatives => Formate. 10-Formyltetrahydrofolate + H2O <=> Formate + Tetrahydrofolate (R00944, EC 3.5.1.10). Catalysed by formyltetrahydrofolate deformylase: purU (LJ361_18975).

Name of this pathway: Glyoxylate and dicarboxylate metabolism - Brucella sp. JSBI001
KEGG pathway bruc00630
Class: Metabolism > Carbohydrate metabolism

[Modules complete in this genome]
Glycine cleavage system (M00621)
